Transport, periplasmatic in Escherichia coli 96 0427 (part 5 of 5)
Subsystem of AGORA2 Escherichia coli 96 0427, a genome-scale metabolic model of Escherichia coli 96 0427, version 2.01. It holds 1139 reactions.

924. SKF 104557  (N-Despropyl Ropinirole) diffusion extracellular to periplasm
   SKF 104557 (N-Despropyl Ropinirole) [extracellular space] <-> SKF 104557 (N-Despropyl Ropinirole) [periplasm]

925. SKF 96990 Glucuronide diffusion extracellular to periplasm
   SKF 96990 Glucuronide [extracellular space] <-> SKF 96990 Glucuronide [periplasm]

926. Glucuronate transport in via proton symport SKF 96990 Glucuronide, periplasmatic
   H+ [periplasm] + SKF 96990 Glucuronide [periplasm] -> H+ [cytosol] + SKF 96990 Glucuronide [cytosol]

927. beta-glucuronidase reaction product export SKF 96990, periplasmatic
   SKF 96990 [cytosol] -> SKF 96990 [periplasm]

928. SKF 96990 diffusion extracellular to periplasm
   SKF 96990 [extracellular space] <-> SKF 96990 [periplasm]

929. SKF 89124 Glucuronide diffusion extracellular to periplasm
   SKF 89124 Glucuronide [extracellular space] <-> SKF 89124 Glucuronide [periplasm]

930. Glucuronate transport in via proton symport SKF 89124 Glucuronide, periplasmatic
   H+ [periplasm] + SKF 89124 Glucuronide [periplasm] -> H+ [cytosol] + SKF 89124 Glucuronide [cytosol]

931. beta-glucuronidase reaction product export Hydroxy Ropinirole, periplasmatic
   Hydroxy Ropinirole [cytosol] -> Hydroxy Ropinirole [periplasm]

932. Hydroxy Ropinirole diffusion extracellular to periplasm
   Hydroxy Ropinirole [extracellular space] <-> Hydroxy Ropinirole [periplasm]

933. rosuvastatin-glucuronide diffusion extracellular to periplasm
   rosuvastatin-glucuronide [extracellular space] <-> rosuvastatin-glucuronide [periplasm]

934. Glucuronate transport in via proton symport rosuvastatin-glucuronide, periplasmatic
   H+ [periplasm] + rosuvastatin-glucuronide [periplasm] -> H+ [cytosol] + rosuvastatin-glucuronide [cytosol]

935. beta-glucuronidase reaction product export rosuvastatin, periplasmatic
   rosuvastatin [cytosol] -> rosuvastatin [periplasm]

936. rosuvastatin diffusion extracellular to periplasm
   rosuvastatin [extracellular space] <-> rosuvastatin [periplasm]

937. R-6-Hydroxywarfarin Glucuronate diffusion extracellular to periplasm
   R-6-Hydroxywarfarin Glucuronate [extracellular space] <-> R-6-Hydroxywarfarin Glucuronate [periplasm]

938. Glucuronate transport in via proton symport R-6-Hydroxywarfarin Glucuronate, periplasmatic
   R-6-Hydroxywarfarin Glucuronate [periplasm] + H+ [periplasm] -> R-6-Hydroxywarfarin Glucuronate [cytosol] + H+ [cytosol]

939. beta-glucuronidase reaction product export R-6-Hydroxywarfarin, periplasmatic
   R-6-Hydroxywarfarin [cytosol] -> R-6-Hydroxywarfarin [periplasm]

940. R-6-Hydroxywarfarin diffusion extracellular to periplasm
   R-6-Hydroxywarfarin [extracellular space] <-> R-6-Hydroxywarfarin [periplasm]

941. R-7-Hydroxy Warfarin Glucuronate diffusion extracellular to periplasm
   R-7-Hydroxy Warfarin Glucuronate [extracellular space] <-> R-7-Hydroxy Warfarin Glucuronate [periplasm]

942. Glucuronate transport in via proton symport R-7-Hydroxy Warfarin Glucuronate, periplasmatic
   R-7-Hydroxy Warfarin Glucuronate [periplasm] + H+ [periplasm] -> R-7-Hydroxy Warfarin Glucuronate [cytosol] + H+ [cytosol]

943. beta-glucuronidase reaction product export R-7-Hydroxywarfarin, periplasmatic
   R-7-Hydroxywarfarin [cytosol] -> R-7-Hydroxywarfarin [periplasm]

944. R-7-Hydroxywarfarin diffusion extracellular to periplasm
   R-7-Hydroxywarfarin [extracellular space] <-> R-7-Hydroxywarfarin [periplasm]

945. R-8-Hydroxywarfarin Glucuronate diffusion extracellular to periplasm
   R-8-Hydroxywarfarin Glucuronate [extracellular space] <-> R-8-Hydroxywarfarin Glucuronate [periplasm]

946. Glucuronate transport in via proton symport R-8-Hydroxywarfarin Glucuronate, periplasmatic
   R-8-Hydroxywarfarin Glucuronate [periplasm] + H+ [periplasm] -> R-8-Hydroxywarfarin Glucuronate [cytosol] + H+ [cytosol]

947. beta-glucuronidase reaction product export R-8-Hydroxywarfarin, periplasmatic
   R-8-Hydroxywarfarin [cytosol] -> R-8-Hydroxywarfarin [periplasm]

948. R-8-Hydroxywarfarin diffusion extracellular to periplasm
   R-8-Hydroxywarfarin [extracellular space] <-> R-8-Hydroxywarfarin [periplasm]

949. Salicin diffusion extracellular to periplasm
   Salicin [extracellular space] <-> Salicin [periplasm]

950. salicin transport via PEP:Pyr PTS, periplasmatic
   Phosphoenolpyruvate [cytosol] + Salicin [periplasm] -> Pyruvate [cytosol] + Salicin 6-phosphate [cytosol]

951. D-glucitol diffusion extracellular to periplasm
   D-glucitol [extracellular space] <-> D-glucitol [periplasm]

952. D sorbitol transport via PEPPyr PTS, periplasmatic
   Phosphoenolpyruvate [cytosol] + D-glucitol [periplasm] -> Pyruvate [cytosol] + D-Sorbitol 6-phosphate [cytosol]

953. beta-glucuronidase reaction product export Sb-611855 (Intermediate Of M3), periplasmatic
   Sb-611855 (Intermediate Of M3) [cytosol] -> Sb-611855 (Intermediate Of M3) [periplasm]

954. Sb-611855 (Intermediate Of M3) diffusion extracellular to periplasm
   Sb-611855 (Intermediate Of M3) [extracellular space] <-> Sb-611855 (Intermediate Of M3) [periplasm]

955. beta-glucuronidase reaction product export Sb_Y (Intermediate Of M4), periplasmatic
   Sb_Y (Intermediate Of M4) [cytosol] -> Sb_Y (Intermediate Of M4) [periplasm]

956. Sb_Y (Intermediate Of M4) diffusion extracellular to periplasm
   Sb_Y (Intermediate Of M4) [extracellular space] <-> Sb_Y (Intermediate Of M4) [periplasm]

957. SCH 488128 diffusion extracellular to periplasm
   SCH 488128 [extracellular space] <-> SCH 488128 [periplasm]

958. Glucuronate transport in via proton symport SCH 488128, periplasmatic
   H+ [periplasm] + SCH 488128 [periplasm] -> H+ [cytosol] + SCH 488128 [cytosol]

959. SCH 57871 Glucuronide diffusion extracellular to periplasm
   SCH 57871 Glucuronide [extracellular space] <-> SCH 57871 Glucuronide [periplasm]

960. Glucuronate transport in via proton symport SCH 57871 Glucuronide, periplasmatic
   H+ [periplasm] + SCH 57871 Glucuronide [periplasm] -> H+ [cytosol] + SCH 57871 Glucuronide [cytosol]

961. beta-glucuronidase reaction product export SCH 57871, periplasmatic
   SCH 57871 [cytosol] -> SCH 57871 [periplasm]

962. SCH 57871 diffusion extracellular to periplasm
   SCH 57871 [extracellular space] <-> SCH 57871 [periplasm]

963. selenite diffusion extracellular to periplasm
   selenite [extracellular space] <-> selenite [periplasm]

964. selenate diffusion extracellular to periplasm
   selenate [extracellular space] <-> selenate [periplasm]

965. D-serine diffusion extracellular to periplasm
   D-serine [extracellular space] <-> D-serine [periplasm]

966. d_Serine transport via proton symport, periplasmatic
   H+ [periplasm] + D-serine [periplasm] <-> H+ [cytosol] + D-serine [cytosol]

967. L-serine diffusion extracellular to periplasm
   L-serine [extracellular space] <-> L-serine [periplasm]

968. Major Facilitator (Mfs) Tcdb:2.A.18.8.1, periplasmatic
   H+ [periplasm] + L-serine [periplasm] -> H+ [cytosol] + L-serine [cytosol]

969. Major Facilitator (Mfs) Tcdb:2.A.1.44.1, periplasmatic
   L-serine [periplasm] <-> L-serine [cytosol]

970. Nw 1689 Acyl Glucuronide diffusion extracellular to periplasm
   Nw 1689 Acyl Glucuronide [extracellular space] <-> Nw 1689 Acyl Glucuronide [periplasm]

971. Glucuronate transport in via proton symport Nw 1689 Acyl Glucuronide, periplasmatic
   H+ [periplasm] + Nw 1689 Acyl Glucuronide [periplasm] -> H+ [cytosol] + Nw 1689 Acyl Glucuronide [cytosol]

972. beta-glucuronidase reaction product export Nw 1689 (N-Dealkylated Safinamide), periplasmatic
   Nw 1689 (N-Dealkylated Safinamide) [cytosol] -> Nw 1689 (N-Dealkylated Safinamide) [periplasm]

973. Nw 1689 (N-Dealkylated Safinamide) diffusion extracellular to periplasm
   Nw 1689 (N-Dealkylated Safinamide) [extracellular space] <-> Nw 1689 (N-Dealkylated Safinamide) [periplasm]

974. Sulfathiazole Glucuronide diffusion extracellular to periplasm
   Sulfathiazole Glucuronide [extracellular space] <-> Sulfathiazole Glucuronide [periplasm]

975. Glucuronate transport in via proton symport Sulfathiazole Glucuronide, periplasmatic
   H+ [periplasm] + Sulfathiazole Glucuronide [periplasm] -> H+ [cytosol] + Sulfathiazole Glucuronide [cytosol]

976. beta-glucuronidase reaction product export Sulfathiazole, periplasmatic
   Sulfathiazole [cytosol] -> Sulfathiazole [periplasm]

977. Sulfathiazole diffusion extracellular to periplasm
   Sulfathiazole [extracellular space] <-> Sulfathiazole [periplasm]

978. Siroheme diffusion extracellular to periplasm
   Siroheme [extracellular space] <-> Siroheme [periplasm]

979. Siroheme transport via ABC system, periplasmatic
   ATP [cytosol] + H2O [cytosol] + Siroheme [periplasm] -> ADP [cytosol] + H+ [cytosol] + phosphate [cytosol] + Siroheme [cytosol]

980. simvastatin-acyl-glucuronide diffusion extracellular to periplasm
   simvastatin-acyl-glucuronide [extracellular space] <-> simvastatin-acyl-glucuronide [periplasm]

981. Glucuronate transport in via proton symport simvastatin-acyl-glucuronide, periplasmatic
   H+ [periplasm] + simvastatin-acyl-glucuronide [periplasm] -> H+ [cytosol] + simvastatin-acyl-glucuronide [cytosol]

982. 2-Sulfamoylacetylphenol Glucuronide diffusion extracellular to periplasm
   2-Sulfamoylacetylphenol Glucuronide [extracellular space] <-> 2-Sulfamoylacetylphenol Glucuronide [periplasm]

983. Glucuronate transport in via proton symport 2-Sulfamoylacetylphenol Glucuronide, periplasmatic
   H+ [periplasm] + 2-Sulfamoylacetylphenol Glucuronide [periplasm] -> H+ [cytosol] + 2-Sulfamoylacetylphenol Glucuronide [cytosol]

984. beta-glucuronidase reaction product export 2-Sulfamoylacetylphenol, periplasmatic
   2-Sulfamoylacetylphenol [cytosol] -> 2-Sulfamoylacetylphenol [periplasm]

985. 2-Sulfamoylacetylphenol diffusion extracellular to periplasm
   2-Sulfamoylacetylphenol [extracellular space] <-> 2-Sulfamoylacetylphenol [periplasm]

986. beta-glucuronidase reaction product export simvastatin dihydroxy acid form, periplasmatic
   simvastatin dihydroxy acid form [cytosol] -> simvastatin dihydroxy acid form [periplasm]

987. simvastatin dihydroxy acid form diffusion extracellular to periplasm
   simvastatin dihydroxy acid form [extracellular space] <-> simvastatin dihydroxy acid form [periplasm]

988. SN38 glucuronide diffusion extracellular to periplasm
   SN38 glucuronide [extracellular space] <-> SN38 glucuronide [periplasm]

989. Glucuronate transport in via proton symport SN38 glucuronide, periplasmatic
   H+ [periplasm] + SN38 glucuronide [periplasm] -> H+ [cytosol] + SN38 glucuronide [cytosol]

990. beta-glucuronidase reaction product export SN-38 (active metabolite of irinotecan), periplasmatic
   SN-38 [cytosol] -> SN-38 [periplasm]

991. SN-38 diffusion extracellular to periplasm
   SN-38 [extracellular space] <-> SN-38 [periplasm]

992. sulfate diffusion extracellular to periplasm
   sulfate [extracellular space] <-> sulfate [periplasm]

993. sulfate transport in via proton symport, periplasmatic
   H+ [periplasm] + sulfate [periplasm] <-> H+ [cytosol] + sulfate [cytosol]

994. sulfate transport via ABC system, periplasmatic, EC 3.6.3.25
   ATP [cytosol] + H2O [cytosol] + sulfate [periplasm] -> ADP [cytosol] + H+ [cytosol] + phosphate [cytosol] + sulfate [cytosol]

995. Spermidine diffusion extracellular to periplasm
   Spermidine [extracellular space] <-> Spermidine [periplasm]

996. spermidine transport via ABC system, periplasmatic, EC 3.6.3.31
   ATP [cytosol] + H2O [cytosol] + Spermidine [periplasm] -> ADP [cytosol] + H+ [cytosol] + phosphate [cytosol] + Spermidine [cytosol]

997. Sulfinpyrazone Glucuronide diffusion extracellular to periplasm
   Sulfinpyrazone Glucuronide [extracellular space] <-> Sulfinpyrazone Glucuronide [periplasm]

998. Glucuronate transport in via proton symport Sulfinpyrazone Glucuronide, periplasmatic
   H+ [periplasm] + Sulfinpyrazone Glucuronide [periplasm] -> H+ [cytosol] + Sulfinpyrazone Glucuronide [cytosol]

999. Sulfinpyrazone Sulfone Glucuronide diffusion extracellular to periplasm
   Sulfinpyrazone Sulfone Glucuronide [extracellular space] <-> Sulfinpyrazone Sulfone Glucuronide [periplasm]

1000. Glucuronate transport in via proton symport Sulfinpyrazone Sulfone Glucuronide, periplasmatic
   H+ [periplasm] + Sulfinpyrazone Sulfone Glucuronide [periplasm] -> H+ [cytosol] + Sulfinpyrazone Sulfone Glucuronide [cytosol]

1001. beta-glucuronidase reaction product export Sulfinpyrazone Sulfone, periplasmatic
   Sulfinpyrazone Sulfone [cytosol] -> Sulfinpyrazone Sulfone [periplasm]

1002. Sulfinpyrazone Sulfone diffusion extracellular to periplasm
   Sulfinpyrazone Sulfone [extracellular space] <-> Sulfinpyrazone Sulfone [periplasm]

1003. beta-glucuronidase reaction product export Sulfinpyrazone, periplasmatic
   Sulfinpyrazone [cytosol] -> Sulfinpyrazone [periplasm]

1004. Sulfinpyrazone diffusion extracellular to periplasm
   Sulfinpyrazone [extracellular space] <-> Sulfinpyrazone [periplasm]

1005. Sitagliptin M3 (Ether Glucuronide Conjugate Of A Hydroxylated Derivative) diffusion extracellular to periplasm
   Sitagliptin M3 (Ether Glucuronide Conjugate Of A Hydroxylated Derivative) [extracellular space] <-> Sitagliptin M3 (Ether Glucuronide Conjugate Of A Hydroxylated Derivative) [periplasm]

1006. Glucuronate transport in via proton symport Sitagliptin M3 (Ether Glucuronide Conjugate Of A Hydroxylated Derivative), periplasm... <Preview truncated at 128 characters>
   H+ [periplasm] + Sitagliptin M3 (Ether Glucuronide Conjugate Of A Hydroxylated Derivative) [periplasm] -> H+ [cytosol] + Sitagliptin M3 (Ether Glucuronide Conjugate Of A Hydroxylated Derivative) [cytosol]

1007. Sitagliptin M4 (N-Carbomyl Glucuronide Conjugate) diffusion extracellular to periplasm
   Sitagliptin M4 (N-Carbomyl Glucuronide Conjugate) [extracellular space] <-> Sitagliptin M4 (N-Carbomyl Glucuronide Conjugate) [periplasm]

1008. Glucuronate transport in via proton symport Sitagliptin M4 (N-Carbomyl Glucuronide Conjugate), periplasmatic
   H+ [periplasm] + Sitagliptin M4 (N-Carbomyl Glucuronide Conjugate) [periplasm] -> H+ [cytosol] + Sitagliptin M4 (N-Carbomyl Glucuronide Conjugate) [cytosol]

1009. beta-glucuronidase reaction product export Sitagliptin, periplasmatic
   Sitagliptin [cytosol] -> Sitagliptin [periplasm]

1010. Sitagliptin diffusion extracellular to periplasm
   Sitagliptin [extracellular space] <-> Sitagliptin [periplasm]

1011. Sucrose diffusion extracellular to periplasm
   Sucrose [extracellular space] <-> Sucrose [periplasm]

1012. sucrose transport via PEP:Pyr PTS, periplasmatic
   Phosphoenolpyruvate [cytosol] + Sucrose [periplasm] -> Pyruvate [cytosol] + Sucrose 6-phosphate [cytosol]

1013. sulfoacetate diffusion extracellular to periplasm
   sulfoacetate [extracellular space] <-> sulfoacetate [periplasm]

1014. sulfoacetate transport via ABC system, periplasmatic
   ATP [cytosol] + H2O [cytosol] + sulfoacetate [periplasm] -> ADP [cytosol] + H+ [cytosol] + phosphate [cytosol] + sulfoacetate [cytosol]

1015. S-4-Hydroxywarfarin Glucuronate diffusion extracellular to periplasm
   S-4-Hydroxywarfarin Glucuronate [extracellular space] <-> S-4-Hydroxywarfarin Glucuronate [periplasm]

1016. Glucuronate transport in via proton symport S-4-Hydroxywarfarin Glucuronate, periplasmatic
   S-4-Hydroxywarfarin Glucuronate [periplasm] + H+ [periplasm] -> S-4-Hydroxywarfarin Glucuronate [cytosol] + H+ [cytosol]

1017. beta-glucuronidase reaction product export S-4-Hydroxywarfarin, periplasmatic
   S-4-Hydroxywarfarin [cytosol] -> S-4-Hydroxywarfarin [periplasm]

1018. S-4-Hydroxywarfarin diffusion extracellular to periplasm
   S-4-Hydroxywarfarin [extracellular space] <-> S-4-Hydroxywarfarin [periplasm]

1019. S-6-Hydroxywarfarin Glucuronate diffusion extracellular to periplasm
   S-6-Hydroxywarfarin Glucuronate [extracellular space] <-> S-6-Hydroxywarfarin Glucuronate [periplasm]

1020. Glucuronate transport in via proton symport S-6-Hydroxywarfarin Glucuronate, periplasmatic
   S-6-Hydroxywarfarin Glucuronate [periplasm] + H+ [periplasm] -> S-6-Hydroxywarfarin Glucuronate [cytosol] + H+ [cytosol]

1021. beta-glucuronidase reaction product export S-6-Hydroxywarfarin, periplasmatic
   S-6-Hydroxywarfarin [cytosol] -> S-6-Hydroxywarfarin [periplasm]

1022. S-6-Hydroxywarfarin diffusion extracellular to periplasm
   S-6-Hydroxywarfarin [extracellular space] <-> S-6-Hydroxywarfarin [periplasm]

1023. D-Tagaturonate diffusion extracellular to periplasm
   D-Tagaturonate [extracellular space] <-> D-Tagaturonate [periplasm]

1024. D-Tagaturonate transport via ABC system, periplasmatic
   ATP [cytosol] + H2O [cytosol] + D-Tagaturonate [periplasm] -> ADP [cytosol] + H+ [cytosol] + phosphate [cytosol] + D-Tagaturonate [cytosol]

1025. N-(2-Methyl-3-Chlorophenyl)-Anthranilic Acid diffusion extracellular to periplasm
   N-(2-Methyl-3-Chlorophenyl)-Anthranilic Acid [extracellular space] <-> N-(2-Methyl-3-Chlorophenyl)-Anthranilic Acid [periplasm]

1026. Glucuronate transport in via proton symport N-(2-Methyl-3-Chlorophenyl)-Anthranilic Acid, periplasmatic
   H+ [periplasm] + N-(2-Methyl-3-Chlorophenyl)-Anthranilic Acid [periplasm] -> H+ [cytosol] + N-(2-Methyl-3-Chlorophenyl)-Anthranilic Acid [cytosol]

1027. Taurine diffusion extracellular to periplasm
   Taurine [extracellular space] <-> Taurine [periplasm]

1028. taurine transport via ABC system, periplasmatic, EC 3.6.3.36
   ATP [cytosol] + H2O [cytosol] + Taurine [periplasm] -> ADP [cytosol] + H+ [cytosol] + phosphate [cytosol] + Taurine [cytosol]

1029. Taurocholate diffusion extracellular to periplasm
   taurocholate [extracellular space] <-> taurocholate [periplasm]

1030. taurochenodeoxycholate diffusion extracellular to periplasm
   taurochenodeoxycholate [extracellular space] <-> taurochenodeoxycholate [periplasm]

1031. Taurodeoxycholic acid diffusion extracellular to periplasm
   Taurodeoxycholic acid [extracellular space] <-> Taurodeoxycholic acid [periplasm]

1032. Troglitazone Glucuronide diffusion extracellular to periplasm
   Troglitazone Glucuronide [extracellular space] <-> Troglitazone Glucuronide [periplasm]

1033. Glucuronate transport in via proton symport Troglitazone Glucuronide, periplasmatic
   H+ [periplasm] + Troglitazone Glucuronide [periplasm] -> H+ [cytosol] + Troglitazone Glucuronide [cytosol]

1034. beta-glucuronidase reaction product export Troglitazone, periplasmatic
   Troglitazone [cytosol] -> Troglitazone [periplasm]

1035. Troglitazone diffusion extracellular to periplasm
   Troglitazone [extracellular space] <-> Troglitazone [periplasm]

1036. Tetrahydrofolate secretion, periplasmatic
   5,6,7,8-Tetrahydrofolate [cytosol] -> 5,6,7,8-Tetrahydrofolate [periplasm]

1037. 5,6,7,8-Tetrahydrofolate diffusion extracellular to periplasm
   5,6,7,8-Tetrahydrofolate [extracellular space] <-> 5,6,7,8-Tetrahydrofolate [periplasm]

1038. Thiamin diffusion extracellular to periplasm
   Thiamin [extracellular space] <-> Thiamin [periplasm]

1039. thiamine transport via ABC system, periplasmatic
   ATP [cytosol] + H2O [cytosol] + Thiamin [periplasm] -> ADP [cytosol] + H+ [cytosol] + phosphate [cytosol] + Thiamin [cytosol]

1040. Thiamine export via diffusion, periplasmatic
   Thiamin [cytosol] -> Thiamin [periplasm]

1041. L-threonine diffusion extracellular to periplasm
   L-threonine [extracellular space] <-> L-threonine [periplasm]

1042. L-threonine reversible transport via proton symport, periplasmatic
   H+ [periplasm] + L-threonine [periplasm] <-> H+ [cytosol] + L-threonine [cytosol]

1043. beta-glucuronidase reaction product export thiomethyl-sulphoxide-conjugate-acetaminophen, periplasmatic
   thiomethyl-sulphoxide-conjugate-acetaminophen [cytosol] -> thiomethyl-sulphoxide-conjugate-acetaminophen [periplasm]

1044. thiomethyl-sulphoxide-conjugate-acetaminophen diffusion extracellular to periplasm
   thiomethyl-sulphoxide-conjugate-acetaminophen [extracellular space] <-> thiomethyl-sulphoxide-conjugate-acetaminophen [periplasm]

1045. Thymidine diffusion extracellular to periplasm
   Thymidine [extracellular space] <-> Thymidine [periplasm]

1046. Thymidine Transport in via Proton Symport Reversible, periplasmatic
   H+ [periplasm] + Thymidine [periplasm] <-> H+ [cytosol] + Thymidine [cytosol]

1047. Thymidine Transport in via Sodium Symport, periplasmatic
   Sodium [periplasm] + Thymidine [periplasm] -> Sodium [cytosol] + Thymidine [cytosol]

1048. beta-glucuronidase reaction product export Tolfenamic Acid 1A, periplasmatic
   Tolfenamic Acid 1A [cytosol] -> Tolfenamic Acid 1A [periplasm]

1049. Tolfenamic Acid 1A diffusion extracellular to periplasm
   Tolfenamic Acid 1A [extracellular space] <-> Tolfenamic Acid 1A [periplasm]

1050. beta-glucuronidase reaction product export Tolfenamic Acid 1B, periplasmatic
   Tolfenamic Acid 1B [cytosol] -> Tolfenamic Acid 1B [periplasm]

1051. Tolfenamic Acid 1B diffusion extracellular to periplasm
   Tolfenamic Acid 1B [extracellular space] <-> Tolfenamic Acid 1B [periplasm]

1052. beta-glucuronidase reaction product export Tolfenamic Acid 1X, periplasmatic
   Tolfenamic Acid 1X [cytosol] -> Tolfenamic Acid 1X [periplasm]

1053. Tolfenamic Acid 1X diffusion extracellular to periplasm
   Tolfenamic Acid 1X [extracellular space] <-> Tolfenamic Acid 1X [periplasm]

1054. beta-glucuronidase reaction product export Tolfenamic Acid 2A, periplasmatic
   Tolfenamic Acid 2A [cytosol] -> Tolfenamic Acid 2A [periplasm]

1055. Tolfenamic Acid 2A diffusion extracellular to periplasm
   Tolfenamic Acid 2A [extracellular space] <-> Tolfenamic Acid 2A [periplasm]

1056. beta-glucuronidase reaction product export Tolfenamic Acid 2, periplasmatic
   Tolfenamic Acid 2 [cytosol] -> Tolfenamic Acid 2 [periplasm]

1057. Tolfenamic Acid 2 diffusion extracellular to periplasm
   Tolfenamic Acid 2 [extracellular space] <-> Tolfenamic Acid 2 [periplasm]

1058. beta-glucuronidase reaction product export Tolfenamic Acid 3, periplasmatic
   Tolfenamic Acid 3 [cytosol] -> Tolfenamic Acid 3 [periplasm]

1059. Tolfenamic Acid 3 diffusion extracellular to periplasm
   Tolfenamic Acid 3 [extracellular space] <-> Tolfenamic Acid 3 [periplasm]

1060. beta-glucuronidase reaction product export Tolfenamic Acid 4, periplasmatic
   Tolfenamic Acid 4 [cytosol] -> Tolfenamic Acid 4 [periplasm]

1061. Tolfenamic Acid 4 diffusion extracellular to periplasm
   Tolfenamic Acid 4 [extracellular space] <-> Tolfenamic Acid 4 [periplasm]

1062. N-(2-Hydroxymethyl-3-Chlorophenyl)-Anthranilic Acid  diffusion extracellular to periplasm
   N-(2-Hydroxymethyl-3-Chlorophenyl)-Anthranilic Acid [extracellular space] <-> N-(2-Hydroxymethyl-3-Chlorophenyl)-Anthranilic Acid [periplasm]

1063. Glucuronate transport in via proton symport N-(2-Hydroxymethyl-3-Chlorophenyl)-Anthranilic Acid, periplasmatic
   H+ [periplasm] + N-(2-Hydroxymethyl-3-Chlorophenyl)-Anthranilic Acid [periplasm] -> H+ [cytosol] + N-(2-Hydroxymethyl-3-Chlorophenyl)-Anthranilic Acid [cytosol]

1064. N-(2-Hydroxymethyl-3-Chloro-4-Hydroxyphenyl)-Anthranilic Acid  diffusion extracellular to periplasm
   N-(2-Hydroxymethyl-3-Chloro-4-Hydroxyphenyl)-Anthranilic Acid [extracellular space] <-> N-(2-Hydroxymethyl-3-Chloro-4-Hydroxyphenyl)-Anthranilic Acid [periplasm]

1065. Glucuronate transport in via proton symport N-(2-Hydroxymethyl-3-Chloro-4-Hydroxyphenyl)-Anthranilic Acid, periplasmatic
   H+ [periplasm] + N-(2-Hydroxymethyl-3-Chloro-4-Hydroxyphenyl)-Anthranilic Acid [periplasm] -> H+ [cytosol] + N-(2-Hydroxymethyl-3-Chloro-4-Hydroxyphenyl)-Anthranilic Acid [cytosol]

1066. N-(2-Formyl-3-Chlorophenyl) Anthranilic Acid  diffusion extracellular to periplasm
   N-(2-Formyl-3-Chlorophenyl) Anthranilic Acid [extracellular space] <-> N-(2-Formyl-3-Chlorophenyl) Anthranilic Acid [periplasm]

1067. Glucuronate transport in via proton symport N-(2-Formyl-3-Chlorophenyl) Anthranilic Acid, periplasmatic
   H+ [periplasm] + N-(2-Formyl-3-Chlorophenyl) Anthranilic Acid [periplasm] -> H+ [cytosol] + N-(2-Formyl-3-Chlorophenyl) Anthranilic Acid [cytosol]

1068. Tolfenamic Acid M4A diffusion extracellular to periplasm
   Tolfenamic Acid M4A [extracellular space] <-> Tolfenamic Acid M4A [periplasm]

1069. Glucuronate transport in via proton symport Tolfenamic Acid M4A, periplasmatic
   H+ [periplasm] + Tolfenamic Acid M4A [periplasm] -> H+ [cytosol] + Tolfenamic Acid M4A [cytosol]

1070. N-(2-Methyl-3- Chloro-4-Hydroxyphenyl)-Anthranilic Acid  diffusion extracellular to periplasm
   N-(2-Methyl-3- Chloro-4-Hydroxyphenyl)-Anthranilic Acid [extracellular space] <-> N-(2-Methyl-3- Chloro-4-Hydroxyphenyl)-Anthranilic Acid [periplasm]

1071. Glucuronate transport in via proton symport N-(2-Methyl-3- Chloro-4-Hydroxyphenyl)-Anthranilic Acid, periplasmatic
   H+ [periplasm] + N-(2-Methyl-3- Chloro-4-Hydroxyphenyl)-Anthranilic Acid [periplasm] -> H+ [cytosol] + N-(2-Methyl-3- Chloro-4-Hydroxyphenyl)-Anthranilic Acid [cytosol]

1072. Tolfenamic Acid M5A diffusion extracellular to periplasm
   Tolfenamic Acid M5A [extracellular space] <-> Tolfenamic Acid M5A [periplasm]

1073. Glucuronate transport in via proton symport Tolfenamic Acid M5A, periplasmatic
   H+ [periplasm] + Tolfenamic Acid M5A [periplasm] -> H+ [cytosol] + Tolfenamic Acid M5A [cytosol]

1074. Tolfenamic Acid M5B diffusion extracellular to periplasm
   Tolfenamic Acid M5B [extracellular space] <-> Tolfenamic Acid M5B [periplasm]

1075. Glucuronate transport in via proton symport Tolfenamic Acid M5B, periplasmatic
   H+ [periplasm] + Tolfenamic Acid M5B [periplasm] -> H+ [cytosol] + Tolfenamic Acid M5B [cytosol]

1076. N-(2-Methyl-3-Chloro-5-Hydroxyphenyl)-Anthranilic Acid  diffusion extracellular to periplasm
   N-(2-Methyl-3-Chloro-5-Hydroxyphenyl)-Anthranilic Acid [extracellular space] <-> N-(2-Methyl-3-Chloro-5-Hydroxyphenyl)-Anthranilic Acid [periplasm]

1077. Glucuronate transport in via proton symport N-(2-Methyl-3-Chloro-5-Hydroxyphenyl)-Anthranilic Acid, periplasmatic
   H+ [periplasm] + N-(2-Methyl-3-Chloro-5-Hydroxyphenyl)-Anthranilic Acid [periplasm] -> H+ [cytosol] + N-(2-Methyl-3-Chloro-5-Hydroxyphenyl)-Anthranilic Acid [cytosol]

1078. beta-glucuronidase reaction product export N-(2-Methyl-3-Chloro-5-Hydroxyphenyl)-Anthranilic Acid, periplasmatic
   N-(2-Methyl-3-Chloro-5-Hydroxyphenyl)-Anthranilic Acid [cytosol] -> N-(2-Methyl-3-Chloro-5-Hydroxyphenyl)-Anthranilic Acid [periplasm]

1079. N-(2-Carboxy-3-Chlorophenyl)-Anthranilic Acid  diffusion extracellular to periplasm
   N-(2-Carboxy-3-Chlorophenyl)-Anthranilic Acid [extracellular space] <-> N-(2-Carboxy-3-Chlorophenyl)-Anthranilic Acid [periplasm]

1080. Glucuronate transport in via proton symport N-(2-Carboxy-3-Chlorophenyl)-Anthranilic Acid, periplasmatic
   H+ [periplasm] + N-(2-Carboxy-3-Chlorophenyl)-Anthranilic Acid [periplasm] -> H+ [cytosol] + N-(2-Carboxy-3-Chlorophenyl)-Anthranilic Acid [cytosol]

1081. N-(2-Methyl-3-Chloro-4-Metoxyphenyl)-Anthranilic Acid  diffusion extracellular to periplasm
   N-(2-Methyl-3-Chloro-4-Metoxyphenyl)-Anthranilic Acid [extracellular space] <-> N-(2-Methyl-3-Chloro-4-Metoxyphenyl)-Anthranilic Acid [periplasm]

1082. Glucuronate transport in via proton symport N-(2-Methyl-3-Chloro-4-Metoxyphenyl)-Anthranilic Acid, periplasmatic
   H+ [periplasm] + N-(2-Methyl-3-Chloro-4-Metoxyphenyl)-Anthranilic Acid [periplasm] -> H+ [cytosol] + N-(2-Methyl-3-Chloro-4-Metoxyphenyl)-Anthranilic Acid [cytosol]

1083. beta-glucuronidase reaction product export Tolfenamic Acid, periplasmatic
   Tolfenamic Acid [cytosol] -> Tolfenamic Acid [periplasm]

1084. Tolfenamic Acid diffusion extracellular to periplasm
   Tolfenamic Acid [extracellular space] <-> Tolfenamic Acid [periplasm]

1085. Telmisartan Glucuronide diffusion extracellular to periplasm
   Telmisartan Glucuronide [extracellular space] <-> Telmisartan Glucuronide [periplasm]

1086. Glucuronate transport in via proton symport Telmisartan Glucuronide, periplasmatic
   H+ [periplasm] + Telmisartan Glucuronide [periplasm] -> H+ [cytosol] + Telmisartan Glucuronide [cytosol]

1087. beta-glucuronidase reaction product export Telmisartan, periplasmatic
   Telmisartan [cytosol] -> Telmisartan [periplasm]

1088. Telmisartan diffusion extracellular to periplasm
   Telmisartan [extracellular space] <-> Telmisartan [periplasm]

1089. beta-glucuronidase reaction product export thiomethyl-conjugate-acetaminophen, periplasmatic
   thiomethyl-conjugate-acetaminophen [cytosol] -> thiomethyl-conjugate-acetaminophen [periplasm]

1090. thiomethyl-conjugate-acetaminophen diffusion extracellular to periplasm
   thiomethyl-conjugate-acetaminophen [extracellular space] <-> thiomethyl-conjugate-acetaminophen [periplasm]

1091. Trimethylamine N-oxide diffusion extracellular to periplasm
   Trimethylamine N-oxide [extracellular space] <-> Trimethylamine N-oxide [periplasm]

1092. trimethylamine diffusion extracellular to periplasm
   trimethylamine [extracellular space] <-> trimethylamine [periplasm]

1093. Tolcapone N-Acetyl Amino Glucuronide diffusion extracellular to periplasm
   Tolcapone N-Acetyl Amino Glucuronide [extracellular space] <-> Tolcapone N-Acetyl Amino Glucuronide [periplasm]

1094. Glucuronate transport in via proton symport Tolcapone N-Acetyl Amino Glucuronide, periplasmatic
   H+ [periplasm] + Tolcapone N-Acetyl Amino Glucuronide [periplasm] -> H+ [cytosol] + Tolcapone N-Acetyl Amino Glucuronide [cytosol]

1095. beta-glucuronidase reaction product export Tolcapone N-Acetyl Amino Metabolite, periplasmatic
   Tolcapone N-Acetyl Amino Metabolite [cytosol] -> Tolcapone N-Acetyl Amino Metabolite [periplasm]

1096. Tolcapone N-Acetyl Amino Metabolite diffusion extracellular to periplasm
   Tolcapone N-Acetyl Amino Metabolite [extracellular space] <-> Tolcapone N-Acetyl Amino Metabolite [periplasm]

1097. Tolcapone Amine Glucuronide diffusion extracellular to periplasm
   Tolcapone Amine Glucuronide [extracellular space] <-> Tolcapone Amine Glucuronide [periplasm]

1098. Glucuronate transport in via proton symport Tolcapone Amine Glucuronide, periplasmatic
   H+ [periplasm] + Tolcapone Amine Glucuronide [periplasm] -> H+ [cytosol] + Tolcapone Amine Glucuronide [cytosol]

1099. beta-glucuronidase reaction product export Tolcapone Amine Derivative, periplasmatic
   Tolcapone Amine Derivative [cytosol] -> Tolcapone Amine Derivative [periplasm]

1100. Tolcapone Amine Derivative diffusion extracellular to periplasm
   Tolcapone Amine Derivative [extracellular space] <-> Tolcapone Amine Derivative [periplasm]

1101. Tolcapone 3-Beta-D-Glucuronide diffusion extracellular to periplasm
   Tolcapone 3-Beta-D-Glucuronide [extracellular space] <-> Tolcapone 3-Beta-D-Glucuronide [periplasm]

1102. Glucuronate transport in via proton symport Tolcapone 3-Beta-D-Glucuronide, periplasmatic
   H+ [periplasm] + Tolcapone 3-Beta-D-Glucuronide [periplasm] -> H+ [cytosol] + Tolcapone 3-Beta-D-Glucuronide [cytosol]

1103. beta-glucuronidase reaction product export Tolcapone?Ñ?è, periplasmatic
   Tolcapone [cytosol] -> Tolcapone [periplasm]

1104. Tolcapone?Ñ?è diffusion extracellular to periplasm
   Tolcapone [extracellular space] <-> Tolcapone [periplasm]

1105. beta-glucuronidase reaction product export Tempol Hydroxylamine, periplasmatic
   Tempol Hydroxylamine [cytosol] -> Tempol Hydroxylamine [periplasm]

1106. Tempol Hydroxylamine diffusion extracellular to periplasm
   Tempol Hydroxylamine [extracellular space] <-> Tempol Hydroxylamine [periplasm]

1107. Tempol 1-O-Glucuronide And 4-O-Glucoside diffusion extracellular to periplasm
   Tempol 1-O-Glucuronide And 4-O-Glucoside [extracellular space] <-> Tempol 1-O-Glucuronide And 4-O-Glucoside [periplasm]

1108. Glucuronate transport in via proton symport Tempol 1-O-Glucuronide And 4-O-Glucoside, periplasmatic
   H+ [periplasm] + Tempol 1-O-Glucuronide And 4-O-Glucoside [periplasm] -> H+ [cytosol] + Tempol 1-O-Glucuronide And 4-O-Glucoside [cytosol]

1109. Tempol 4-O-Glucuronide diffusion extracellular to periplasm
   Tempol 4-O-Glucuronide [extracellular space] <-> Tempol 4-O-Glucuronide [periplasm]

1110. Glucuronate transport in via proton symport Tempol 4-O-Glucuronide, periplasmatic
   H+ [periplasm] + Tempol 4-O-Glucuronide [periplasm] -> H+ [cytosol] + Tempol 4-O-Glucuronide [cytosol]

1111. beta-glucuronidase reaction product export Tempol 4-O-Glucoside, periplasmatic
   Tempol 4-O-Glucoside [cytosol] -> Tempol 4-O-Glucoside [periplasm]

1112. Tempol 4-O-Glucoside diffusion extracellular to periplasm
   Tempol 4-O-Glucoside [extracellular space] <-> Tempol 4-O-Glucoside [periplasm]

1113. Trehalose diffusion extracellular to periplasm
   Trehalose [extracellular space] <-> Trehalose [periplasm]

1114. trehalose transport via PEP:Pyr PTS, periplasmatic, EC 2.7.1.69
   Phosphoenolpyruvate [cytosol] + Trehalose [periplasm] -> Pyruvate [cytosol] + alpha,alpha-Trehalose 6-phosphate [cytosol]

1115. L-tryptophan diffusion extracellular to periplasm
   L-tryptophan [extracellular space] <-> L-tryptophan [periplasm]

1116. L-tryptophan reversible transport via proton symport, periplasmatic
   H+ [periplasm] + L-tryptophan [periplasm] <-> H+ [cytosol] + L-tryptophan [cytosol]

1117. thiomethyl-sulphoxide-acetaminophen-glucuronide diffusion extracellular to periplasm
   thiomethyl-sulphoxide-acetaminophen-glucuronide [extracellular space] <-> thiomethyl-sulphoxide-acetaminophen-glucuronide [periplasm]

1118. Glucuronate transport in via proton symport thiomethyl-sulphoxide-acetaminophen-glucuronide, periplasmatic
   H+ [periplasm] + thiomethyl-sulphoxide-acetaminophen-glucuronide [periplasm] -> H+ [cytosol] + thiomethyl-sulphoxide-acetaminophen-glucuronide [cytosol]

1119. thiosulfate(2-) diffusion extracellular to periplasm
   thiosulfate(2-) [extracellular space] <-> thiosulfate(2-) [periplasm]

1120. thiosulfate transport via ABC system, periplasmatic, EC 3.6.3.25
   ATP [cytosol] + H2O [cytosol] + thiosulfate(2-) [periplasm] -> ADP [cytosol] + H+ [cytosol] + phosphate [cytosol] + thiosulfate(2-) [cytosol]

1121. tetradecanoate (n-C14:0) diffusion extracellular to periplasm
   tetradecanoate (n-C14:0) [extracellular space] <-> tetradecanoate (n-C14:0) [periplasm]

1122. Tetradecanoate transport via proton symport, periplasmatic
   H+ [periplasm] + tetradecanoate (n-C14:0) [periplasm] -> H+ [cytosol] + tetradecanoate (n-C14:0) [cytosol]

1123. L-tyrosine diffusion extracellular to periplasm
   L-tyrosine [extracellular space] <-> L-tyrosine [periplasm]

1124. L-tyrosine reversible transport via proton symport, periplasmatic
   H+ [periplasm] + L-tyrosine [periplasm] <-> H+ [cytosol] + L-tyrosine [cytosol]

1125. uracil diffusion extracellular to periplasm
   uracil [extracellular space] <-> uracil [periplasm]

1126. uracil transport in via proton symport, periplasmatic
   H+ [periplasm] + uracil [periplasm] -> H+ [cytosol] + uracil [cytosol]

1127. Uridine diffusion extracellular to periplasm
   Uridine [extracellular space] <-> Uridine [periplasm]

1128. Uridine Transport in via Proton Symport Reversible, periplasmatic
   H+ [periplasm] + Uridine [periplasm] <-> H+ [cytosol] + Uridine [cytosol]

1129. Uridine Transport in via Sodium Symport, periplasmatic
   Sodium [periplasm] + Uridine [periplasm] -> Sodium [cytosol] + Uridine [cytosol]

1130. L-valine diffusion extracellular to periplasm
   L-valine [extracellular space] <-> L-valine [periplasm]

1131. L-valine transport via ABC system, periplasmatic
   ATP [cytosol] + H2O [cytosol] + L-valine [periplasm] -> ADP [cytosol] + H+ [cytosol] + phosphate [cytosol] + L-valine [cytosol]

1132. L-valine reversible transport via proton symport, periplasmatic
   H+ [periplasm] + L-valine [periplasm] <-> H+ [cytosol] + L-valine [cytosol]

1133. Xanthine diffusion extracellular to periplasm
   Xanthine [extracellular space] <-> Xanthine [periplasm]

1134. xanthine transport in via proton symport, periplasmatic
   H+ [periplasm] + Xanthine [periplasm] -> H+ [cytosol] + Xanthine [cytosol]

1135. aldehydo-D-xylose diffusion extracellular to periplasm
   aldehydo-D-xylose [extracellular space] <-> aldehydo-D-xylose [periplasm]

1136. D-xylose transport via ABC system, periplasmatic
   ATP [cytosol] + H2O [cytosol] + aldehydo-D-xylose [periplasm] -> ADP [cytosol] + H+ [cytosol] + phosphate [cytosol] + aldehydo-D-xylose [cytosol]

1137. D-Xylose Reversible Transport, periplasmatic
   aldehydo-D-xylose [periplasm] <-> aldehydo-D-xylose [cytosol]

1138. Zinc diffusion extracellular to periplasm
   Zinc [extracellular space] <-> Zinc [periplasm]

1139. zinc transport via ABC system, periplasmatic, EC 3.6.3.5
   ATP [cytosol] + H2O [cytosol] + Zinc [periplasm] -> ADP [cytosol] + H+ [cytosol] + phosphate [cytosol] + Zinc [cytosol]